Pathway: Biosynthesis of unsaturated fatty acids - Sinorhizobium meliloti SM11
KEGG pathway smx01040
Organism: Sinorhizobium meliloti SM11 (Prokaryotes > Bacteria > Alphaproteobacteria > Sinorhizobium)
Genes are placed on KEGG's reference pathway by orthology. The organism may not use every step.
Class: Metabolism > Lipid metabolism

Reactions:
* Palmitoyl-CoA => Hexadecanoic acid. Palmitoyl-CoA + H2O <=> CoA + Hexadecanoic acid (R01274, EC 3.1.2.2, 3.1.2.20, 3.1.2.-). Catalysed by acyl-CoA thioesterase I: SM11_chr3347; acyl-CoA thioesterase II: tesB (SM11_chr3315); acyl-CoA thioesterase: SM11_chr1499.
